A KEGG organism pathway
Organism: Erwinia tasmaniensis (Prokaryotes > Bacteria > Enterobacteria > Erwinia) (part 1 of 8)
Derived from the reference map by orthology, which does not show that the pathway is active here.

## Reaction sequence 1
1. Acetyl-[acyl-carrier protein] + Malonyl-[acyl-carrier protein] <=> Acetoacetyl-[acp]. Acetyl-[acyl-carrier protein] + Malonyl-[acyl-carrier protein] <=> Acetoacetyl-[acp] + CO2 + Acyl-carrier protein (R04355, EC 2.3.1.179, 2.3.1.41). Catalysed by 3-oxoacyl-[acyl-carrier-protein] synthase I: fabB (ETA_11600); 3-oxoacyl-[acyl-carrier-protein] synthase II: fabF (ETA_20200), ETA_30080.
2. Acetoacetyl-[acp] <=> (3R)-3-Hydroxybutanoyl-[acyl-carrier protein]. (3R)-3-Hydroxybutanoyl-[acyl-carrier protein] + NADP+ <=> Acetoacetyl-[acp] + NADPH + H+ (R04533, EC 1.1.1.100). Catalysed by 3-oxoacyl-[acyl-carrier protein] reductase: fabG (ETA_20220), ETA_30050.
3. (3R)-3-Hydroxybutanoyl-[acyl-carrier protein] <=> But-2-enoyl-[acyl-carrier protein]. (3R)-3-Hydroxybutanoyl-[acyl-carrier protein] <=> But-2-enoyl-[acyl-carrier protein] + H2O (R04428, EC 4.2.1.59). Catalysed by 3-hydroxyacyl-[acyl-carrier protein] dehydratase / trans-2-decenoyl-[acyl-carrier protein] isomerase: fabA (ETA_21060); 3-hydroxyacyl-[acyl-carrier-protein] dehydratase: fabZ (ETA_09010).
4. But-2-enoyl-[acyl-carrier protein] <=> Butyryl-[acp]. Butyryl-[acp] + NAD+ <=> But-2-enoyl-[acyl-carrier protein] + NADH + H+ (R04429, EC 1.3.1.9). Catalysed by enoyl-[acyl-carrier protein] reductase / trans-2-enoyl-CoA reductase (NAD+): ETA_17430.
5. Butyryl-[acp] + Malonyl-[acyl-carrier protein] <=> 3-Oxohexanoyl-[acp]. Butyryl-[acp] + Malonyl-[acyl-carrier protein] <=> 3-Oxohexanoyl-[acp] + CO2 + Acyl-carrier protein (R04952, EC 2.3.1.179, 2.3.1.41). Catalysed by 3-oxoacyl-[acyl-carrier-protein] synthase I: fabB; 3-oxoacyl-[acyl-carrier-protein] synthase II: fabF, ETA_30080.
6. 3-Oxohexanoyl-[acp] <=> (3R)-3-Hydroxyhexanoyl-[acyl-carrier protein]. (3R)-3-Hydroxyhexanoyl-[acyl-carrier protein] + NADP+ <=> 3-Oxohexanoyl-[acp] + NADPH + H+ (R04953, EC 1.1.1.100). Catalysed by 3-oxoacyl-[acyl-carrier protein] reductase: fabG, ETA_30050.
7. (3R)-3-Hydroxyhexanoyl-[acyl-carrier protein] <=> trans-Hex-2-enoyl-[acp]. (3R)-3-Hydroxyhexanoyl-[acyl-carrier protein] <=> trans-Hex-2-enoyl-[acp] + H2O (R04954, EC 4.2.1.59). Catalysed by 3-hydroxyacyl-[acyl-carrier protein] dehydratase / trans-2-decenoyl-[acyl-carrier protein] isomerase: fabA; 3-hydroxyacyl-[acyl-carrier-protein] dehydratase: fabZ.
8. trans-Hex-2-enoyl-[acp] <=> Hexanoyl-[acp]. Hexanoyl-[acp] + NAD+ <=> trans-Hex-2-enoyl-[acp] + NADH + H+ (R04955, EC 1.3.1.9). Catalysed by enoyl-[acyl-carrier protein] reductase / trans-2-enoyl-CoA reductase (NAD+): ETA_17430.
9. Hexanoyl-[acp] + Malonyl-[acyl-carrier protein] <=> 3-Oxooctanoyl-[acp]. Hexanoyl-[acp] + Malonyl-[acyl-carrier protein] <=> 3-Oxooctanoyl-[acp] + CO2 + Acyl-carrier protein (R04957, EC 2.3.1.179, 2.3.1.41). Catalysed by 3-oxoacyl-[acyl-carrier-protein] synthase I: fabB; 3-oxoacyl-[acyl-carrier-protein] synthase II: fabF, ETA_30080.
10. 3-Oxooctanoyl-[acp] <=> (3R)-3-Hydroxyoctanoyl-[acyl-carrier protein]. (3R)-3-Hydroxyoctanoyl-[acyl-carrier protein] + NADP+ <=> 3-Oxooctanoyl-[acp] + NADPH + H+ (R04536, EC 1.1.1.100). Catalysed by 3-oxoacyl-[acyl-carrier protein] reductase: fabG, ETA_30050.
11. (3R)-3-Hydroxyoctanoyl-[acyl-carrier protein] <=> trans-Oct-2-enoyl-[acp]. (3R)-3-Hydroxyoctanoyl-[acyl-carrier protein] <=> trans-Oct-2-enoyl-[acp] + H2O (R04537, EC 4.2.1.59). Catalysed by 3-hydroxyacyl-[acyl-carrier protein] dehydratase / trans-2-decenoyl-[acyl-carrier protein] isomerase: fabA; 3-hydroxyacyl-[acyl-carrier-protein] dehydratase: fabZ.
12. trans-Oct-2-enoyl-[acp] <=> Octanoyl-[acp]. Octanoyl-[acp] + NAD+ <=> trans-Oct-2-enoyl-[acp] + NADH + H+ (R04958, EC 1.3.1.9). Catalysed by enoyl-[acyl-carrier protein] reductase / trans-2-enoyl-CoA reductase (NAD+): ETA_17430.
13. Octanoyl-[acp] + Malonyl-[acyl-carrier protein] <=> 3-Oxodecanoyl-[acp]. Octanoyl-[acp] + Malonyl-[acyl-carrier protein] <=> 3-Oxodecanoyl-[acp] + CO2 + Acyl-carrier protein (R04960, EC 2.3.1.179, 2.3.1.41). Catalysed by 3-oxoacyl-[acyl-carrier-protein] synthase I: fabB; 3-oxoacyl-[acyl-carrier-protein] synthase II: fabF, ETA_30080.
14. 3-Oxodecanoyl-[acp] <=> (3R)-3-Hydroxydecanoyl-[acyl-carrier protein]. (3R)-3-Hydroxydecanoyl-[acyl-carrier protein] + NADP+ <=> 3-Oxodecanoyl-[acp] + NADPH (R04534, EC 1.1.1.100). Catalysed by 3-oxoacyl-[acyl-carrier protein] reductase: fabG, ETA_30050.
15. (3R)-3-Hydroxydecanoyl-[acyl-carrier protein] <=> trans-Dec-2-enoyl-[acp]. (3R)-3-Hydroxydecanoyl-[acyl-carrier protein] <=> trans-Dec-2-enoyl-[acp] + H2O (R04535, EC 4.2.1.59). Catalysed by 3-hydroxyacyl-[acyl-carrier protein] dehydratase / trans-2-decenoyl-[acyl-carrier protein] isomerase: fabA; 3-hydroxyacyl-[acyl-carrier-protein] dehydratase: fabZ.
16. trans-Dec-2-enoyl-[acp] <=> Decanoyl-[acp]. Decanoyl-[acp] + NAD+ <=> trans-Dec-2-enoyl-[acp] + NADH + H+ (R04961, EC 1.3.1.9). Catalysed by enoyl-[acyl-carrier protein] reductase / trans-2-enoyl-CoA reductase (NAD+): ETA_17430.
17. Decanoyl-[acp] + Malonyl-[acyl-carrier protein] <=> 3-Oxododecanoyl-[acp]. Decanoyl-[acp] + Malonyl-[acyl-carrier protein] <=> 3-Oxododecanoyl-[acp] + CO2 + Acyl-carrier protein (R04963, EC 2.3.1.179, 2.3.1.41). Catalysed by 3-oxoacyl-[acyl-carrier-protein] synthase I: fabB; 3-oxoacyl-[acyl-carrier-protein] synthase II: fabF, ETA_30080.
18. 3-Oxododecanoyl-[acp] <=> (3R)-3-Hydroxydodecanoyl-[acyl-carrier protein]. (3R)-3-Hydroxydodecanoyl-[acyl-carrier protein] + NADP+ <=> 3-Oxododecanoyl-[acp] + NADPH + H+ (R04964, EC 1.1.1.100). Catalysed by 3-oxoacyl-[acyl-carrier protein] reductase: fabG, ETA_30050.
19. (3R)-3-Hydroxydodecanoyl-[acyl-carrier protein] <=> trans-Dodec-2-enoyl-[acp]. (3R)-3-Hydroxydodecanoyl-[acyl-carrier protein] <=> trans-Dodec-2-enoyl-[acp] + H2O (R04965, EC 4.2.1.59). Catalysed by 3-hydroxyacyl-[acyl-carrier protein] dehydratase / trans-2-decenoyl-[acyl-carrier protein] isomerase: fabA; 3-hydroxyacyl-[acyl-carrier-protein] dehydratase: fabZ.
20. trans-Dodec-2-enoyl-[acp] <=> Dodecanoyl-[acyl-carrier protein]. Dodecanoyl-[acyl-carrier protein] + NAD+ <=> trans-Dodec-2-enoyl-[acp] + NADH + H+ (R04724, EC 1.3.1.9). Catalysed by enoyl-[acyl-carrier protein] reductase / trans-2-enoyl-CoA reductase (NAD+): ETA_17430.
21. Dodecanoyl-[acyl-carrier protein] + Malonyl-[acyl-carrier protein] <=> 3-Oxotetradecanoyl-[acp]. Dodecanoyl-[acyl-carrier protein] + Malonyl-[acyl-carrier protein] <=> 3-Oxotetradecanoyl-[acp] + CO2 + Acyl-carrier protein (R04726, EC 2.3.1.179, 2.3.1.41). Catalysed by 3-oxoacyl-[acyl-carrier-protein] synthase I: fabB; 3-oxoacyl-[acyl-carrier-protein] synthase II: fabF, ETA_30080.
22. 3-Oxotetradecanoyl-[acp] <=> (3R)-3-Hydroxytetradecanoyl-[acyl-carrier protein]. (3R)-3-Hydroxytetradecanoyl-[acyl-carrier protein] + NADP+ <=> 3-Oxotetradecanoyl-[acp] + NADPH + H+ (R04566, EC 1.1.1.100). Catalysed by 3-oxoacyl-[acyl-carrier protein] reductase: fabG, ETA_30050.
23. (3R)-3-Hydroxytetradecanoyl-[acyl-carrier protein] <=> trans-Tetradec-2-enoyl-[acp]. (3R)-3-Hydroxytetradecanoyl-[acyl-carrier protein] <=> trans-Tetradec-2-enoyl-[acp] + H2O (R04568, EC 4.2.1.59). Catalysed by 3-hydroxyacyl-[acyl-carrier protein] dehydratase / trans-2-decenoyl-[acyl-carrier protein] isomerase: fabA; 3-hydroxyacyl-[acyl-carrier-protein] dehydratase: fabZ.
24. trans-Tetradec-2-enoyl-[acp] <=> Tetradecanoyl-[acp]. Tetradecanoyl-[acp] + NAD+ <=> trans-Tetradec-2-enoyl-[acp] + NADH + H+ (R04966, EC 1.3.1.9). Catalysed by enoyl-[acyl-carrier protein] reductase / trans-2-enoyl-CoA reductase (NAD+): ETA_17430.
25. Tetradecanoyl-[acp] + Malonyl-[acyl-carrier protein] <=> 3-Oxohexadecanoyl-[acp]. Tetradecanoyl-[acp] + Malonyl-[acyl-carrier protein] <=> 3-Oxohexadecanoyl-[acp] + CO2 + Acyl-carrier protein (R04968, EC 2.3.1.179, 2.3.1.41). Catalysed by 3-oxoacyl-[acyl-carrier-protein] synthase I: fabB; 3-oxoacyl-[acyl-carrier-protein] synthase II: fabF, ETA_30080.
26. 3-Oxohexadecanoyl-[acp] <=> (3R)-3-Hydroxypalmitoyl-[acyl-carrier protein]. (3R)-3-Hydroxypalmitoyl-[acyl-carrier protein] + NADP+ <=> 3-Oxohexadecanoyl-[acp] + NADPH + H+ (R04543, EC 1.1.1.100). Catalysed by 3-oxoacyl-[acyl-carrier protein] reductase: fabG, ETA_30050.
27. (3R)-3-Hydroxypalmitoyl-[acyl-carrier protein] <=> trans-Hexadec-2-enoyl-[acp]. (3R)-3-Hydroxypalmitoyl-[acyl-carrier protein] <=> trans-Hexadec-2-enoyl-[acp] + H2O (R04544, EC 4.2.1.59). Catalysed by 3-hydroxyacyl-[acyl-carrier protein] dehydratase / trans-2-decenoyl-[acyl-carrier protein] isomerase: fabA; 3-hydroxyacyl-[acyl-carrier-protein] dehydratase: fabZ.
28. trans-Hexadec-2-enoyl-[acp] <=> Hexadecanoyl-[acp]. Hexadecanoyl-[acp] + NAD+ <=> trans-Hexadec-2-enoyl-[acp] + NADH + H+ (R04969, EC 1.3.1.9). Catalysed by enoyl-[acyl-carrier protein] reductase / trans-2-enoyl-CoA reductase (NAD+): ETA_17430.

## Reaction sequence 2 (genes listed for only part of it)
1. Palmitoyl-CoA <=> trans-Hexadec-2-enoyl-CoA. Palmitoyl-CoA + FAD <=> trans-Hexadec-2-enoyl-CoA + FADH2 (R01279, EC 1.3.99.-). Catalysed by acyl-CoA dehydrogenase: fadE (ETA_26040).
2. trans-Hexadec-2-enoyl-CoA <=> (S)-3-Hydroxyhexadecanoyl-CoA. (S)-3-Hydroxyhexadecanoyl-CoA <=> trans-Hexadec-2-enoyl-CoA + H2O (R04738, EC 4.2.1.17). Catalysed by 3-hydroxyacyl-CoA dehydrogenase / enoyl-CoA hydratase / 3-hydroxybutyryl-CoA epimerase: fadJ (ETA_11500); 3-hydroxyacyl-CoA dehydrogenase / enoyl-CoA hydratase / 3-hydroxybutyryl-CoA epimerase / enoyl-CoA isomerase: fadB (ETA_02460).
3. (S)-3-Hydroxyhexadecanoyl-CoA <=> 3-Oxopalmitoyl-CoA. (S)-3-Hydroxyhexadecanoyl-CoA + NAD+ <=> 3-Oxopalmitoyl-CoA + NADH + H+ (R04737, EC 1.1.1.35). Catalysed by 3-hydroxyacyl-CoA dehydrogenase / enoyl-CoA hydratase / 3-hydroxybutyryl-CoA epimerase: fadJ; 3-hydroxyacyl-CoA dehydrogenase / enoyl-CoA hydratase / 3-hydroxybutyryl-CoA epimerase / enoyl-CoA isomerase: fadB.
4. 3-Oxopalmitoyl-CoA <=> Tetradecanoyl-CoA + Acetyl-CoA. Tetradecanoyl-CoA + Acetyl-CoA <=> CoA + 3-Oxopalmitoyl-CoA (R03991, EC 2.3.1.16). Catalysed by acetyl-CoA acyltransferase: fadA (ETA_02450), fadI (ETA_11490).
5. Tetradecanoyl-CoA <=> trans-Tetradec-2-enoyl-CoA. Tetradecanoyl-CoA + FAD <=> trans-Tetradec-2-enoyl-CoA + FADH2 (R03990, EC 1.3.99.-). Catalysed by acyl-CoA dehydrogenase: fadE.
6. trans-Tetradec-2-enoyl-CoA <=> (S)-3-Hydroxytetradecanoyl-CoA. (S)-3-Hydroxytetradecanoyl-CoA <=> trans-Tetradec-2-enoyl-CoA + H2O (R04740, EC 4.2.1.17). Catalysed by 3-hydroxyacyl-CoA dehydrogenase / enoyl-CoA hydratase / 3-hydroxybutyryl-CoA epimerase: fadJ; 3-hydroxyacyl-CoA dehydrogenase / enoyl-CoA hydratase / 3-hydroxybutyryl-CoA epimerase / enoyl-CoA isomerase: fadB.
7. (S)-3-Hydroxytetradecanoyl-CoA <=> 3-Oxotetradecanoyl-CoA. (S)-3-Hydroxytetradecanoyl-CoA + NAD+ <=> 3-Oxotetradecanoyl-CoA + NADH (R04739, EC 1.1.1.35). Catalysed by 3-hydroxyacyl-CoA dehydrogenase / enoyl-CoA hydratase / 3-hydroxybutyryl-CoA epimerase: fadJ; 3-hydroxyacyl-CoA dehydrogenase / enoyl-CoA hydratase / 3-hydroxybutyryl-CoA epimerase / enoyl-CoA isomerase: fadB.
8. 3-Oxotetradecanoyl-CoA <=> Lauroyl-CoA + Acetyl-CoA. Lauroyl-CoA + Acetyl-CoA <=> CoA + 3-Oxotetradecanoyl-CoA (R03858, EC 2.3.1.16). Catalysed by acetyl-CoA acyltransferase: fadA, fadI.
9. Lauroyl-CoA <=> 2-trans-Dodecenoyl-CoA. Lauroyl-CoA + FAD <=> 2-trans-Dodecenoyl-CoA + FADH2 (R03857, EC 1.3.99.-). Catalysed by acyl-CoA dehydrogenase: fadE.
10. 2-trans-Dodecenoyl-CoA <=> (S)-3-Hydroxydodecanoyl-CoA. (S)-3-Hydroxydodecanoyl-CoA <=> 2-trans-Dodecenoyl-CoA + H2O (R04170, EC 4.2.1.17). Catalysed by 3-hydroxyacyl-CoA dehydrogenase / enoyl-CoA hydratase / 3-hydroxybutyryl-CoA epimerase: fadJ; 3-hydroxyacyl-CoA dehydrogenase / enoyl-CoA hydratase / 3-hydroxybutyryl-CoA epimerase / enoyl-CoA isomerase: fadB.
11. (S)-3-Hydroxydodecanoyl-CoA <=> 3-Oxododecanoyl-CoA. (S)-3-Hydroxydodecanoyl-CoA + NAD+ <=> 3-Oxododecanoyl-CoA + NADH + H+ (R04741, EC 1.1.1.35). Catalysed by 3-hydroxyacyl-CoA dehydrogenase / enoyl-CoA hydratase / 3-hydroxybutyryl-CoA epimerase: fadJ; 3-hydroxyacyl-CoA dehydrogenase / enoyl-CoA hydratase / 3-hydroxybutyryl-CoA epimerase / enoyl-CoA isomerase: fadB.
12. 3-Oxododecanoyl-CoA <=> Decanoyl-CoA + Acetyl-CoA. Decanoyl-CoA + Acetyl-CoA <=> CoA + 3-Oxododecanoyl-CoA (R04742, EC 2.3.1.16). Catalysed by acetyl-CoA acyltransferase: fadA, fadI.
13. Decanoyl-CoA <=> trans-Dec-2-enoyl-CoA. Decanoyl-CoA + FAD <=> trans-Dec-2-enoyl-CoA + FADH2 (R04754, EC 1.3.99.-). Catalysed by acyl-CoA dehydrogenase: fadE.
14. trans-Dec-2-enoyl-CoA <=> (S)-Hydroxydecanoyl-CoA. (S)-Hydroxydecanoyl-CoA <=> trans-Dec-2-enoyl-CoA + H2O (R04744, EC 4.2.1.17). Catalysed by 3-hydroxyacyl-CoA dehydrogenase / enoyl-CoA hydratase / 3-hydroxybutyryl-CoA epimerase: fadJ; 3-hydroxyacyl-CoA dehydrogenase / enoyl-CoA hydratase / 3-hydroxybutyryl-CoA epimerase / enoyl-CoA isomerase: fadB.
15. (S)-Hydroxydecanoyl-CoA <=> 3-Oxodecanoyl-CoA. Reaction R04743. No gene is listed for this step.
16. 3-Oxodecanoyl-CoA <=> Octanoyl-CoA + Acetyl-CoA. Octanoyl-CoA + Acetyl-CoA <=> CoA + 3-Oxodecanoyl-CoA (R03778, EC 2.3.1.16). Catalysed by acetyl-CoA acyltransferase: fadA, fadI.
17. Octanoyl-CoA <=> trans-Oct-2-enoyl-CoA. Octanoyl-CoA + FAD <=> trans-Oct-2-enoyl-CoA + FADH2 (R03777, EC 1.3.99.-). Catalysed by acyl-CoA dehydrogenase: fadE.
18. trans-Oct-2-enoyl-CoA <=> (S)-3-Hydroxyoctanoyl-CoA. (S)-3-Hydroxyoctanoyl-CoA <=> trans-Oct-2-enoyl-CoA + H2O (R04746, EC 4.2.1.17). Catalysed by 3-hydroxyacyl-CoA dehydrogenase / enoyl-CoA hydratase / 3-hydroxybutyryl-CoA epimerase: fadJ; 3-hydroxyacyl-CoA dehydrogenase / enoyl-CoA hydratase / 3-hydroxybutyryl-CoA epimerase / enoyl-CoA isomerase: fadB.
19. (S)-3-Hydroxyoctanoyl-CoA <=> 3-Oxooctanoyl-CoA. (S)-3-Hydroxyoctanoyl-CoA + NAD+ <=> 3-Oxooctanoyl-CoA + NADH + H+ (R04745, EC 1.1.1.35). Catalysed by 3-hydroxyacyl-CoA dehydrogenase / enoyl-CoA hydratase / 3-hydroxybutyryl-CoA epimerase: fadJ; 3-hydroxyacyl-CoA dehydrogenase / enoyl-CoA hydratase / 3-hydroxybutyryl-CoA epimerase / enoyl-CoA isomerase: fadB.
20. 3-Oxooctanoyl-CoA <=> Hexanoyl-CoA + Acetyl-CoA. Hexanoyl-CoA + Acetyl-CoA <=> CoA + 3-Oxooctanoyl-CoA (R04747, EC 2.3.1.16). Catalysed by acetyl-CoA acyltransferase: fadA, fadI.
21. Hexanoyl-CoA <=> trans-Hex-2-enoyl-CoA. Hexanoyl-CoA + FAD <=> trans-Hex-2-enoyl-CoA + FADH2 (R04751, EC 1.3.99.-). Catalysed by acyl-CoA dehydrogenase: fadE.
22. trans-Hex-2-enoyl-CoA <=> (S)-Hydroxyhexanoyl-CoA. (S)-Hydroxyhexanoyl-CoA <=> trans-Hex-2-enoyl-CoA + H2O (R04749, EC 4.2.1.17). Catalysed by 3-hydroxyacyl-CoA dehydrogenase / enoyl-CoA hydratase / 3-hydroxybutyryl-CoA epimerase: fadJ; 3-hydroxyacyl-CoA dehydrogenase / enoyl-CoA hydratase / 3-hydroxybutyryl-CoA epimerase / enoyl-CoA isomerase: fadB.
23. (S)-Hydroxyhexanoyl-CoA <=> 3-Oxohexanoyl-CoA. (S)-Hydroxyhexanoyl-CoA + NAD+ <=> 3-Oxohexanoyl-CoA + NADH + H+ (R04748, EC 1.1.1.35). Catalysed by 3-hydroxyacyl-CoA dehydrogenase / enoyl-CoA hydratase / 3-hydroxybutyryl-CoA epimerase: fadJ; 3-hydroxyacyl-CoA dehydrogenase / enoyl-CoA hydratase / 3-hydroxybutyryl-CoA epimerase / enoyl-CoA isomerase: fadB.
24. 3-Oxohexanoyl-CoA <=> Butanoyl-CoA + Acetyl-CoA. Acetyl-CoA + Butanoyl-CoA <=> CoA + 3-Oxohexanoyl-CoA (R01177, EC 2.3.1.16, 2.3.1.9). Catalysed by acetyl-CoA C-acetyltransferase: ETA_08240, ETA_24050; acetyl-CoA acyltransferase: fadA, fadI.
25. Butanoyl-CoA <=> Crotonoyl-CoA. Butanoyl-CoA + FAD <=> FADH2 + Crotonoyl-CoA (R01175, EC 1.3.99.-). Catalysed by acyl-CoA dehydrogenase: fadE.
26. Crotonoyl-CoA <=> (S)-3-Hydroxybutanoyl-CoA. (S)-3-Hydroxybutanoyl-CoA <=> Crotonoyl-CoA + H2O (R03026, EC 4.2.1.150, 4.2.1.17). Catalysed by short-chain-enoyl-CoA hydratase: ETA_12510; 3-hydroxyacyl-CoA dehydrogenase / enoyl-CoA hydratase / 3-hydroxybutyryl-CoA epimerase: fadJ; 3-hydroxyacyl-CoA dehydrogenase / enoyl-CoA hydratase / 3-hydroxybutyryl-CoA epimerase / enoyl-CoA isomerase: fadB.
27. (S)-3-Hydroxybutanoyl-CoA <=> Acetoacetyl-CoA. (S)-3-Hydroxybutanoyl-CoA + NAD+ <=> Acetoacetyl-CoA + NADH + H+ (R01975, EC 1.1.1.35). Catalysed by 3-hydroxyacyl-CoA dehydrogenase / enoyl-CoA hydratase / 3-hydroxybutyryl-CoA epimerase: fadJ; 3-hydroxyacyl-CoA dehydrogenase / enoyl-CoA hydratase / 3-hydroxybutyryl-CoA epimerase / enoyl-CoA isomerase: fadB.
28. Acetoacetyl-CoA <=> Acetyl-CoA. 2 Acetyl-CoA <=> CoA + Acetoacetyl-CoA (R00238, EC 2.3.1.16, 2.3.1.9). Catalysed by acetyl-CoA C-acetyltransferase: ETA_08240, ETA_24050; acetyl-CoA acyltransferase: fadA, fadI.

## Reaction sequence 3 (genes listed for only part of it)
1. GTP <=> Formamidopyrimidine nucleoside triphosphate. GTP + H2O <=> Formamidopyrimidine nucleoside triphosphate (R00428, EC 3.5.4.16). Catalysed by GTP cyclohydrolase IA: folE (ETA_12880).
2. Formamidopyrimidine nucleoside triphosphate <=> 2,5-Diaminopyrimidine nucleoside triphosphate. Formamidopyrimidine nucleoside triphosphate + H2O <=> 2,5-Diaminopyrimidine nucleoside triphosphate + Formate (R05046, EC 3.5.4.16). Catalysed by GTP cyclohydrolase IA: folE.
3. 2,5-Diaminopyrimidine nucleoside triphosphate <=> 2,5-Diamino-6-(5'-triphosphoryl-3',4'-trihydroxy-2'-oxopentyl)-amino-4-oxopyrimidine (R05048, EC 3.5.4.16). Catalysed by GTP cyclohydrolase IA: folE.
4. 2,5-Diamino-6-(5'-triphosphoryl-3',4'-trihydroxy-2'-oxopentyl)-amino-4-oxopyrimidine <=> 7,8-Dihydroneopterin 3'-triphosphate. 7,8-Dihydroneopterin 3'-triphosphate + H2O <=> 2,5-Diamino-6-(5'-triphosphoryl-3',4'-trihydroxy-2'-oxopentyl)-amino-4-oxopyrimidine (R04639, EC 3.5.4.16). Catalysed by GTP cyclohydrolase IA: folE.
5. 7,8-Dihydroneopterin 3'-triphosphate <=> Dihydroneopterin phosphate. 7,8-Dihydroneopterin 3'-triphosphate + H2O <=> Dihydroneopterin phosphate + Diphosphate (R04638, EC 3.6.1.67). Catalysed by dihydroneopterin triphosphate diphosphatase: ETA_14860.
6. Dihydroneopterin phosphate <=> 7,8-Dihydroneopterin. Reaction R04621. No gene is listed for this step.
  Alternative to steps 5-6: 7,8-Dihydroneopterin 3'-triphosphate <=> 7,8-Dihydroneopterin. 7,8-Dihydroneopterin 3'-triphosphate + 3 H2O <=> 7,8-Dihydroneopterin + 3 Orthophosphate (R04620, EC 3.1.3.1). Catalysed by alkaline phosphatase: phoA (ETA_14380).
7. 7,8-Dihydroneopterin <=> 6-(Hydroxymethyl)-7,8-dihydropterin. 7,8-Dihydroneopterin <=> Glycolaldehyde + 6-(Hydroxymethyl)-7,8-dihydropterin (R03504, EC 4.1.2.25). Catalysed by 7,8-dihydroneopterin aldolase/epimerase/oxygenase: ETA_04200.
8. 6-(Hydroxymethyl)-7,8-dihydropterin <=> 6-Hydroxymethyl-7,8-dihydropterin diphosphate. ATP + 6-(Hydroxymethyl)-7,8-dihydropterin <=> AMP + 6-Hydroxymethyl-7,8-dihydropterin diphosphate (R03503, EC 2.7.6.3). Catalysed by 2-amino-4-hydroxy-6-hydroxymethyldihydropteridine diphosphokinase: folK (ETA_08580).
9. From the product of step 7: 6-(Hydroxymethyl)-7,8-dihydropterin <=> Dihydropteroate. 6-(Hydroxymethyl)-7,8-dihydropterin + 4-Aminobenzoate <=> Dihydropteroate + H2O (R03066, EC 2.5.1.15). Catalysed by dihydropteroate synthase: folP (ETA_03420).
10. From the product of step 8: 6-Hydroxymethyl-7,8-dihydropterin diphosphate <=> Dihydropteroate. 6-Hydroxymethyl-7,8-dihydropterin diphosphate + 4-Aminobenzoate <=> Diphosphate + Dihydropteroate (R03067, EC 2.5.1.15). Catalysed by dihydropteroate synthase: folP.
11. Dihydropteroate <=> Dihydrofolate. ATP + Dihydropteroate + L-Glutamate <=> ADP + Orthophosphate + Dihydrofolate (R02237, EC 6.3.2.12, 6.3.2.17). Catalysed by dihydrofolate synthase / folylpolyglutamate synthase: folC (ETA_11740).
12. Dihydrofolate <=> Tetrahydrofolate. Tetrahydrofolate + NAD+ <=> Dihydrofolate + NADH + H+ (R00936, EC 1.5.1.3). Catalysed by dihydrofolate reductase: folA (ETA_07210). Alternatively: Tetrahydrofolate + NADP+ <=> Dihydrofolate + NADPH + H+ (R00939, EC 1.5.1.3). Catalysed by dihydrofolate reductase: folA.

## Reaction sequence 4
1. Acetyl-CoA + Oxaloacetate <=> Citrate. Citrate + CoA <=> Acetyl-CoA + H2O + Oxaloacetate (R00351, EC 2.3.3.1). Catalysed by citrate synthase: gltA (ETA_23090).
2. Citrate <=> Isocitrate. Citrate <=> cis-Aconitate + H2O (R01325, EC 4.2.1.3). Catalysed by aconitate hydratase: acnA (ETA_16160); aconitate hydratase 2 / 2-methylisocitrate dehydratase: acnB (ETA_08280). Then: Isocitrate <=> cis-Aconitate + H2O (R01900, EC 4.2.1.3). Catalysed by aconitate hydratase: acnA; aconitate hydratase 2 / 2-methylisocitrate dehydratase: acnB. Alternatively: Citrate <=> Isocitrate (R01324, EC 4.2.1.3). Catalysed by aconitate hydratase: acnA; aconitate hydratase 2 / 2-methylisocitrate dehydratase: acnB.
3. Isocitrate <=> 2-Oxoglutarate. Isocitrate + NADP+ <=> Oxalosuccinate + NADPH + H+ (R01899, EC 1.1.1.42). Catalysed by isocitrate dehydrogenase: icd (ETA_19490). Then: Oxalosuccinate <=> 2-Oxoglutarate + CO2 (R00268, EC 1.1.1.42). Catalysed by isocitrate dehydrogenase: icd. Alternatively: Isocitrate + NADP+ <=> 2-Oxoglutarate + CO2 + NADPH + H+ (R00267, EC 1.1.1.42). Catalysed by isocitrate dehydrogenase: icd.
4. 2-Oxoglutarate + Enzyme N6-(lipoyl)lysine => [Dihydrolipoyllysine-residue succinyltransferase] S-succinyldihydrolipoyllysine. 2-Oxoglutarate + Thiamin diphosphate <=> 3-Carboxy-1-hydroxypropyl-ThPP + CO2 (R00621, EC 1.2.4.2). Catalysed by 2-oxoglutarate dehydrogenase E1 component: sucA (ETA_23040). Then: 3-Carboxy-1-hydroxypropyl-ThPP + Enzyme N6-(lipoyl)lysine <=> [Dihydrolipoyllysine-residue succinyltransferase] S-succinyldihydrolipoyllysine + Thiamin diphosphate (R03316, EC 1.2.4.2). Catalysed by 2-oxoglutarate dehydrogenase E1 component: sucA. Alternatively: 2-Oxoglutarate + Enzyme N6-(lipoyl)lysine <=> [Dihydrolipoyllysine-residue succinyltransferase] S-succinyldihydrolipoyllysine + CO2 (R01700, EC 1.2.4.2). Catalysed by 2-oxoglutarate dehydrogenase E1 component: sucA.
5. [Dihydrolipoyllysine-residue succinyltransferase] S-succinyldihydrolipoyllysine => Succinyl-CoA + Enzyme N6-(dihydrolipoyl)lysine. Succinyl-CoA + Enzyme N6-(dihydrolipoyl)lysine <=> CoA + [Dihydrolipoyllysine-residue succinyltransferase] S-succinyldihydrolipoyllysine (R02570, EC 2.3.1.61). Catalysed by 2-oxoglutarate dehydrogenase E2 component (dihydrolipoamide succinyltransferase): sucB (ETA_23030).
6. Enzyme N6-(dihydrolipoyl)lysine <=> Enzyme N6-(lipoyl)lysine. Enzyme N6-(dihydrolipoyl)lysine + NAD+ <=> Enzyme N6-(lipoyl)lysine + NADH + H+ (R07618, EC 1.8.1.4). Catalysed by dihydrolipoyl dehydrogenase: lpdA (ETA_08160).
7. Succinyl-CoA <=> Succinate. ATP + Succinate + CoA <=> ADP + Orthophosphate + Succinyl-CoA (R00405, EC 6.2.1.5). Catalysed by succinyl-CoA synthetase alpha subunit: sucD (ETA_23010); succinyl-CoA synthetase beta subunit: sucC (ETA_23020).
8. Succinate <=> Fumarate. Quinone + Succinate <=> Hydroquinone + Fumarate (R02164, EC 1.3.5.1). Catalysed by succinate dehydrogenase flavoprotein subunit: sdhA (ETA_23060); succinate dehydrogenase iron-sulfur subunit: sdhB (ETA_23050); succinate dehydrogenase cytochrome b subunit: sdhC (ETA_23080); succinate dehydrogenase membrane anchor subunit: sdhD (ETA_23070).
9. Fumarate <=> (S)-Malate. (S)-Malate <=> Fumarate + H2O (R01082, EC 4.2.1.2). Catalysed by fumarate hydratase, class I: fumA (ETA_19280); fumarate hydratase, class II: fumC (ETA_17630).
10. (S)-Malate <=> Oxaloacetate. (S)-Malate + NAD+ <=> Oxaloacetate + NADH + H+ (R00342, EC 1.1.1.37). Catalysed by malate dehydrogenase: mdh (ETA_02980). Alternatively: (S)-Malate + Quinone <=> Oxaloacetate + Hydroquinone (R00361, EC 1.1.5.4). Catalysed by malate dehydrogenase (quinone): mqo (ETA_01050), mqo (ETA_17080).

## Reaction sequence 5
1. 5-Phospho-alpha-D-ribose 1-diphosphate + L-Glutamine <=> 5-Phosphoribosylamine. 5-Phosphoribosylamine + Diphosphate + L-Glutamate <=> L-Glutamine + 5-Phospho-alpha-D-ribose 1-diphosphate + H2O (R01072, EC 2.4.2.14). Catalysed by amidophosphoribosyltransferase: purF (ETA_11780).
2. 5-Phosphoribosylamine <=> 5'-Phosphoribosylglycinamide. ATP + 5-Phosphoribosylamine + Glycine <=> ADP + Orthophosphate + 5'-Phosphoribosylglycinamide (R04144, EC 6.3.4.13). Catalysed by phosphoribosylamine---glycine ligase: purD (ETA_01790).
3. 5'-Phosphoribosylglycinamide <=> 5'-Phosphoribosyl-N-formylglycinamide. 10-Formyltetrahydrofolate + 5'-Phosphoribosylglycinamide <=> Tetrahydrofolate + 5'-Phosphoribosyl-N-formylglycinamide (R04325, EC 2.1.2.2). Catalysed by phosphoribosylglycinamide formyltransferase 1: purN (ETA_10550). Alternatively: Formate + ATP + 5'-Phosphoribosylglycinamide <=> ADP + Orthophosphate + 5'-Phosphoribosyl-N-formylglycinamide (R06974, EC 6.3.1.21). Catalysed by phosphoribosylglycinamide formyltransferase 2: purT (ETA_14990).
4. 5'-Phosphoribosyl-N-formylglycinamide <=> 2-(Formamido)-N1-(5'-phosphoribosyl)acetamidine. ATP + 5'-Phosphoribosyl-N-formylglycinamide + L-Glutamine + H2O <=> ADP + Orthophosphate + 2-(Formamido)-N1-(5'-phosphoribosyl)acetamidine + L-Glutamate (R04463, EC 6.3.5.3). Catalysed by phosphoribosylformylglycinamidine synthase: purL (ETA_10070).
5. 2-(Formamido)-N1-(5'-phosphoribosyl)acetamidine <=> Aminoimidazole ribotide. ATP + 2-(Formamido)-N1-(5'-phosphoribosyl)acetamidine <=> ADP + Orthophosphate + Aminoimidazole ribotide (R04208, EC 6.3.3.1). Catalysed by phosphoribosylformylglycinamidine cyclo-ligase: purM (ETA_10560).
6. Aminoimidazole ribotide <=> 5-Carboxyamino-1-(5-phospho-D-ribosyl)imidazole. ATP + Aminoimidazole ribotide + HCO3- <=> ADP + Orthophosphate + 5-Carboxyamino-1-(5-phospho-D-ribosyl)imidazole (R07404, EC 6.3.4.18). Catalysed by 5-(carboxyamino)imidazole ribonucleotide synthase: purK (ETA_24430).
7. 5-Carboxyamino-1-(5-phospho-D-ribosyl)imidazole <=> 1-(5-Phospho-D-ribosyl)-5-amino-4-imidazolecarboxylate (R07405, EC 5.4.99.18). Catalysed by 5-(carboxyamino)imidazole ribonucleotide mutase: purE (ETA_24420).
8. 1-(5-Phospho-D-ribosyl)-5-amino-4-imidazolecarboxylate <=> 1-(5'-Phosphoribosyl)-5-amino-4-(N-succinocarboxamide)-imidazole. ATP + 1-(5-Phospho-D-ribosyl)-5-amino-4-imidazolecarboxylate + L-Aspartate <=> ADP + Orthophosphate + 1-(5'-Phosphoribosyl)-5-amino-4-(N-succinocarboxamide)-imidazole (R04591, EC 6.3.2.6). Catalysed by phosphoribosylaminoimidazole-succinocarboxamide synthase: purC (ETA_10680).
9. 1-(5'-Phosphoribosyl)-5-amino-4-(N-succinocarboxamide)-imidazole <=> 1-(5'-Phosphoribosyl)-5-amino-4-imidazolecarboxamide. 1-(5'-Phosphoribosyl)-5-amino-4-(N-succinocarboxamide)-imidazole <=> Fumarate + 1-(5'-Phosphoribosyl)-5-amino-4-imidazolecarboxamide (R04559, EC 4.3.2.2). Catalysed by adenylosuccinate lyase: purB (ETA_19690).
10. 1-(5'-Phosphoribosyl)-5-amino-4-imidazolecarboxamide <=> 1-(5'-Phosphoribosyl)-5-formamido-4-imidazolecarboxamide. 10-Formyltetrahydrofolate + 1-(5'-Phosphoribosyl)-5-amino-4-imidazolecarboxamide <=> Tetrahydrofolate + 1-(5'-Phosphoribosyl)-5-formamido-4-imidazolecarboxamide (R04560, EC 2.1.2.3). Catalysed by phosphoribosylaminoimidazolecarboxamide formyltransferase / IMP cyclohydrolase: purH (ETA_01800).
11. 1-(5'-Phosphoribosyl)-5-formamido-4-imidazolecarboxamide <=> IMP. IMP + H2O <=> 1-(5'-Phosphoribosyl)-5-formamido-4-imidazolecarboxamide (R01127, EC 3.5.4.10). Catalysed by phosphoribosylaminoimidazolecarboxamide formyltransferase / IMP cyclohydrolase: purH.

## Reaction sequence 6
1. beta-D-Glucose 6-phosphate <=> D-Glucono-1,5-lactone 6-phosphate. beta-D-Glucose 6-phosphate + NADP+ <=> D-Glucono-1,5-lactone 6-phosphate + NADPH + H+ (R02736, EC 1.1.1.363, 1.1.1.49). Catalysed by glucose-6-phosphate 1-dehydrogenase: zwf (ETA_14980). Alternatively: beta-D-Glucose 6-phosphate + NAD+ <=> D-Glucono-1,5-lactone 6-phosphate + NADH + H+ (R10907, EC 1.1.1.363). Catalysed by glucose-6-phosphate 1-dehydrogenase: zwf.
2. D-Glucono-1,5-lactone 6-phosphate <=> 6-Phospho-D-gluconate. D-Glucono-1,5-lactone 6-phosphate + H2O <=> 6-Phospho-D-gluconate (R02035, EC 3.1.1.31). Catalysed by 6-phosphogluconolactonase: pgl (ETA_22700).
3. 6-Phospho-D-gluconate <=> D-Ribulose 5-phosphate. 6-Phospho-D-gluconate + NADP+ <=> D-Ribulose 5-phosphate + CO2 + NADPH + H+ (R01528, EC 1.1.1.44). Catalysed by 6-phosphogluconate dehydrogenase: gnd (ETA_13450). Alternatively: 6-Phospho-D-gluconate + NAD+ <=> D-Ribulose 5-phosphate + CO2 + NADH + H+ (R10221, EC 1.1.1.343). Catalysed by 6-phosphogluconate dehydrogenase: gnd.
4. D-Ribulose 5-phosphate <=> D-Xylulose 5-phosphate (R01529, EC 5.1.3.1). Catalysed by ribulose-phosphate 3-epimerase: rpe (ETA_32020).
5. From the product of step 3: D-Ribulose 5-phosphate <=> D-Ribose 5-phosphate. D-Ribose 5-phosphate <=> D-Ribulose 5-phosphate (R01056, EC 5.3.1.6). Catalysed by ribose 5-phosphate isomerase A: rpiA (ETA_28080).

This pathway is Metabolic pathways - Erwinia tasmaniensis.
KEGG pathway eta01100
Class: Pathway map
